Organism: Rattus norvegicus
Category: Metabolic
Propagated by homology from PW017326

Description
A triglyceride (TG, triacylglycerol, TAG, or triacylglyceride) is an ester derived from glycerol and three fatty acids. Triglycerides are the main constituents of body fat in humans and other animals, as well as vegetable fat. They are also present in the blood to enable the bidirectional transference of adipose fat and blood glucose from the liver, and are a major component of human skin oils (Wikipedia). De novo biosynthesis of triglycerides is also known as the phosphatidic acid pathway, and it is mainly associated with the liver and adipose tissue. All membrane-localized enzymes are coloured dark green in the image. First, dihydroxyacetone phosphate (or glycerone phosphate) from glycolysis is used by the cytosolic enzyme glycerol-3-phosphate dehydrogenase [NAD(+)] to synthesize sn-glycerol 3-phosphate. Second, the mitochondrial outer membrane enzyme glycerol-3-phosphate acyltransferase esterifies an acyl-group to the sn-1 position of sn-glycerol 3-phosphate to form 1-acyl-sn-glycerol 3-phosphate (lysophosphatidic acid or LPA). The next three steps are localized to the endoplasmic reticulum membrane. The enzyme 1-acyl-sn-glycerol-3-phosphate acyltransferase converts LPA into phosphatidic acid (1,2-diacyl-sn-glycerol 3-phosphate) by esterifying an acyl-group to the sn-2 position of the glycerol backbone. Next, magnesium-dependent phosphatidate phosphatase catalyzes the conversion of phosphatidic acid into diacylglycerol. Last, the enzyme diacylglycerol O-acyltransferase synthesizes triacylglycerol from diacylglycerol and a fatty acyl-CoA.

Proteins
Glycerol-3-phosphate dehydrogenase [NAD(+)] (Gpd1l, D3ZAP9); Glycerol-3-phosphate acyltransferase 2, mitochondrial (Gpat2, D3ZI76); 1-acylglycerol-3-phosphate O-acyltransferase 1; Lipin 2; Diacylglycerol O-acyltransferase 1 (Dgat1, Q9ERM3)

Metabolites
Coenzyme A; DG(14:0/18:1(11Z)/0:0); Dihydroxyacetone phosphate; Glycerol 3-phosphate; Hydrogen Ion; LPA(14:0/0:0); NAD; NADH; Nervonoyl-CoA; PA(14:0/18:1(11Z)); Phosphate; TG(14:0/18:1(11Z)/24:1(15Z)); Tetradecanoyl-CoA; Water; cis-Vaccenoyl-CoA

Reactions
1. NADH + Dihydroxyacetone phosphate + Hydrogen Ion => NAD + Glycerol 3-phosphate; catalyst: Glycerol-3-phosphate dehydrogenase [NAD(+)], cytoplasmic (Gpd1l)
2. Tetradecanoyl-CoA + Glycerol 3-phosphate => Coenzyme A + LPA(14:0/0:0); catalyst: Glycerol-3-phosphate acyltransferase 2, mitochondrial (Gpat2)
3. Transport: LPA(14:0/0:0) [Mitochondrial Outer Membrane] => LPA(14:0/0:0) [Endoplasmic Reticulum Membrane]
4. LPA(14:0/0:0) + cis-Vaccenoyl-CoA => Coenzyme A + PA(14:0/18:1(11Z)); catalyst: 1-acylglycerol-3-phosphate O-acyltransferase 1
5. Water + PA(14:0/18:1(11Z)) => DG(14:0/18:1(11Z)/0:0) + Phosphate; catalyst: Lipin 2
6. Nervonoyl-CoA + DG(14:0/18:1(11Z)/0:0) => Coenzyme A + TG(14:0/18:1(11Z)/24:1(15Z)); catalyst: Diacylglycerol O-acyltransferase (Dgat1)

Linked pathways
Glycolysis via Dihydroxyacetone phosphate

Pathway: De Novo Triacylglycerol Biosynthesis TG(14:0/18:1(11Z)/24:1(15Z)) (SMP0088096, PW089115)